Folate Metabolism in Salmonella enterica subsp. enterica serovar Typhimurium str. LT2
Subsystem of OptFlux repository model STM_v1.0, a genome-scale metabolic model of Salmonella enterica subsp. enterica serovar Typhimurium str. LT2. It holds 6 reactions and 7 genes.

1. formyltetrahydrofolate deformylase (FTHFD), EC 3.5.1.10
   H2O + 10-Formyltetrahydrofolate => H + 5-6-7-8-Tetrahydrofolate + Formate  (cytosol)
   Genes: purU

2. Glycine Cleavage System (GLYCL), EC 1.4.4.2, 1.8.1.4, 2.1.2.10
   Nicotinamide-adenine-dinucleotide + 5-6-7-8-Tetrahydrofolate + Glycine => Nicotinamide-adenine-dinucleotide--reduced + CO2 + Ammonium + 5-10-Methylenetetrahydrofolate  (cytosol)
   Genes: gcvH and gcvP and gcvT and lpdA

3. methylenetetrahydrofolate dehydrogenase NADP (MTHFD), EC 1.5.1.5
   Nicotinamide-adenine-dinucleotide-phosphate + 5-10-Methylenetetrahydrofolate <=> Nicotinamide-adenine-dinucleotide-phosphate--reduced + 5-10-Methenyltetrahydrofolate  (cytosol)
   Genes: folD

4. methenyltetrahydrofolate cyclohydrolase (MTHFC), EC 1.5.1.15, 3.5.4.9
   H2O + 5-10-Methenyltetrahydrofolate <=> H + 10-Formyltetrahydrofolate  (cytosol)
   Genes: folD

5. 5 10 methylenetetrahydrofolate reductase NADH (MTHFR2), EC 1.5.1.20
   2 H + Nicotinamide-adenine-dinucleotide--reduced + 5-10-Methylenetetrahydrofolate => Nicotinamide-adenine-dinucleotide + 5-Methyltetrahydrofolate  (cytosol)
   Genes: metF

6. Glycolaldehyde dehydrogenase (GCALDD), EC 1.2.1.21
   H2O + Nicotinamide-adenine-dinucleotide + Glycolaldehyde => Nicotinamide-adenine-dinucleotide--reduced + Glycolate + 2 H  (cytosol)